SRR9274983.asm1 (Gibbons-Lab/2021_microbiome_course_data): Pyrimidine catabolism
Organism: an organism or community that the file does not name
5 reactions and 4 genes.
The model file names no subsystems; reactions are grouped by the subsystem or pathway that their identifiers have in BiGG, VMH, KEGG or MetaCyc, so a group may be only a fragment of its pathway.

1. Dihydropyrimidinase (5,6-dihydrouracil), EC 3.5.2.2
   5,6-dihydrouracil + H2O => N-Carbamoyl-beta-alanine + H+  (cytosol)
   Genes: k141_158_2

2. Dihydropyrimidinase (dihydrothymine), EC 3.5.2.2
   5,6-Dihydrothymine + H2O => 3-Ureidoisobutyrate + H+  (cytosol)
   Genes: k141_158_2

3. Beta-ureidopropionase (D-3-amino-isobutanoate forming)
   3-Ureidoisobutyrate + H2O + 2 H+ => D-3-Amino-isobutanoate + CO2 + Ammonium  (cytosol)
   Genes: k141_158_6

4. Dihydrouracil dehydrogenase (NADP), EC 1.3.1.2
   5,6-dihydrouracil + NADP+ <=> H+ + NADPH + Uracil  (cytosol)
   Genes: k141_47_15 or (k141_47_15 and k141_64_66)

5. Dihydrothymin dehydrogenase (NADP), EC 1.3.1.2
   5,6-Dihydrothymine + NADP+ <=> H+ + NADPH + Thymine  (cytosol)
   Genes: k141_47_15 and k141_64_66